bin10.mdl (vicru93/Community-scale-metabolic-modelling-in-AD): Amino sugar and nucleotide sugar metabolism
Organism: an organism or community that the file does not name
7 reactions and 4 genes.
The model file names no subsystems; reactions are grouped by the subsystem or pathway that their identifiers have in BiGG, VMH, KEGG or MetaCyc, so a group may be only a fragment of its pathway.

reaction | equation | compartment | EC | gene rule | PMID
rxn02285_c0: UDP-N-acetylmuramate:NADP+ oxidoreductase | NADP + UDP-MurNAc <=> NADPH + H+ + UDP-N-acetylglucosamine enolpyruvate | cytosol | 1.3.1.98, 1.1.1.158 | (bin10_SPAdes_re-assembly_contigs.fa_assembly.RAST.CDS.152_mRNA and bin10_SPAdes_re-assembly_contigs.fa_assembly.RAST.CDS.152) or bin10_SPAdes_re-assembly_contigs.fa_assembly.RAST.CDS.152 | -
rxn00461_c0: Phosphoenolpyruvate:UDP-N-acetyl-D-glucosamine 1-carboxyvinyl-transferase | UDP-N-acetylglucosamine + Phosphoenolpyruvate => Phosphate + UDP-N-acetylglucosamine enolpyruvate | cytosol | 2.5.1.7 | bin10_SPAdes_re-assembly_contigs.fa_assembly.RAST.CDS.181_mRNA and bin10_SPAdes_re-assembly_contigs.fa_assembly.RAST.CDS.181 | -
rxn00292_c0: UDP-N-acetyl-D-glucosamine 2-epimerase | H2O + UDP-N-acetylglucosamine => N-Acetyl-D-mannosamine + UDP | cytosol | 3.2.1.183, 5.1.3.14 | - | -
rxn01951_c0: ATP:N-acyl-D-mannosamine 6-phosphotransferase | ATP + N-Acetyl-D-mannosamine => N-Acetylmannosamine 6-phosphate + ADP + H+ | cytosol | 2.7.1.60 | - | -
rxn01506_c0: N-Acetyl-D-glucosamine 6-phosphate 2-epimerase | N-Acetylmannosamine 6-phosphate => N-Acetyl-D-glucosamine 6-phosphate | cytosol | 5.1.3.9 | - | -
rxn01505_c0: N-Acetyl-D-glucosamine 1-phosphate 1,6-phosphomutase | N-Acetyl-D-glucosamine 6-phosphate => N-Acetyl-D-glucosamine1-phosphate | cytosol | 5.4.2.3 | - | -
rxn01484_c0: N-Acetyl-D-glucosamine-6-phosphate amidohydrolase | Acetate + D-Glucosamine phosphate => H2O + N-Acetyl-D-glucosamine 6-phosphate | cytosol | 3.5.1.25 | - | -

Genes: bin10_SPAdes_re-assembly_contigs.fa_assembly.RAST.CDS.152_mRNA, bin10_SPAdes_re-assembly_contigs.fa_assembly.RAST.CDS.152, bin10_SPAdes_re-assembly_contigs.fa_assembly.RAST.CDS.181_mRNA, bin10_SPAdes_re-assembly_contigs.fa_assembly.RAST.CDS.181